AAA028E20_SEED_model (joshamilton/Hamilton_acI_2017): Pyrimidine metabolism
Organism: an organism or community that the file does not name
18 reactions and 16 genes.
The model file names no subsystems; reactions are grouped by the subsystem or pathway that their identifiers have in BiGG, VMH, KEGG or MetaCyc, so a group may be only a fragment of its pathway.

- Uracil + PRPP => UMP + PPi in the cytosol_0. UMP:pyrophosphate phosphoribosyltransferase (EC 2.4.2.9), encoded by (AAA028E20_CDS_1221 or AAA028E20_CDS_1812) and AAA028E20_CDS_1221.
- UMP + H2O => Uridine + H+ + Phosphate in the cytosol_0. Uridine 5'-monophosphate phosphohydrolase (EC 3.1.3.5), encoded by AAA028E20_CDS_1674.
- Uracil + ribose-5-phosphate => H2O + Pseudouridine 5'-phosphate in the cytosol_0. Uracil hydro-lyase (adding D-ribose 5-phosphate) (EC 4.2.1.70), encoded by unknown gene and AAA028E20_CDS_1373.
- S-Dihydroorotate + O2 => Orotate + H2O2 in the cytosol_0. (S)-Dihydroorotate:oxygen oxidoreductase (EC 1.3.99.11), encoded by AAA028E20_CDS_1216 and AAA028E20_CDS_295.
- Orotate + PRPP => PPi + Orotidylic acid in the cytosol_0. Orotidine-5'-phosphate:pyrophosphate phosphoribosyltransferase (EC 2.4.2.10), encoded by AAA028E20_CDS_1610.
- H+ + Orotidylic acid => UMP + CO2 in the cytosol_0. Orotidine-5'-phosphate carboxy-lyase (EC 4.1.1.23), encoded by AAA028E20_CDS_1214.
- H2O + CMP => Cytidine + H+ + Phosphate in the cytosol_0. Cytidine-5'-monophosphate phosphohydrolase (EC 3.1.3.5), encoded by AAA028E20_CDS_1674.
- ATP + dTMP <=> dTDP + ADP in the cytosol_0. ATP:dTMP phosphotransferase (EC 2.7.4.9), encoded by AAA028E20_CDS_1606.
- dCMP + H2O => H+ + Phosphate + Deoxycytidine in the cytosol_0. 2'-Deoxycytidine 5'-monophosphate phosphohydrolase (EC 3.1.3.5), encoded by AAA028E20_CDS_1674.
- H2O + S-Dihydroorotate <=> H+ + N-Carbamoyl-L-aspartate in the cytosol_0. (S)-Dihydroorotate amidohydrolase (EC 3.5.2.3), encoded by AAA028E20_CDS_1219.
- H+ + H2O + dCTP => dUTP + NH3 in the cytosol_0. dCTP aminohydrolase (EC 3.5.4.13), encoded by AAA028E20_CDS_1622.
- dUTP + H2O => PPi + dUMP in the cytosol_0. dUTP nucleotidohydrolase (EC 3.6.1.23), encoded by AAA028E20_CDS_1733.
- H2O + dUMP => Deoxyuridine + H+ + Phosphate in the cytosol_0. 5'-nucleotidase (dUMP) (EC 3.1.3.5), encoded by AAA028E20_CDS_1674.
- 2 ATP + H2O + L-Glutamine + H2CO3 => H+ + Phosphate + Carbamoylphosphate + L-Glutamate + 2 ADP in the cytosol_0. Carbon-dioxide:L-glutamine amido-ligase (ADP-forming, (EC 6.3.5.5), encoded by AAA028E20_CDS_1218 and AAA028E20_CDS_1217.
- L-Aspartate + Carbamoylphosphate => 2 H+ + Phosphate + N-Carbamoyl-L-aspartate in the cytosol_0. Carbamoyl-phosphate:L-aspartate carbamoyltransferase (EC 2.1.3.2), encoded by AAA028E20_CDS_1220.
- trdox + H+ + NADPH <=> NADP + trdrd in the cytosol_0. TRDR (EC 1.8.1.9), encoded by AAA028E20_CDS_1638.
- H2O + dTMP => H+ + Thymidine + Phosphate in the cytosol_0. Thymidylate 5'-phosphohydrolase (EC 3.1.3.5), encoded by AAA028E20_CDS_1674.
- H+ + H2O + CTP => NH3 + UTP in the cytosol_0. CTP aminohydrolase (EC 3.5.4.13), encoded by AAA028E20_CDS_1622.